One subsystem of 905011.0 (lanl/friendlyNets), a genome-scale metabolic model of uncultured Anaerotruncus sp.: 4 reactions and 4 genes.
The model file names no subsystems; reactions are grouped by the subsystem or pathway that their identifiers have in BiGG, VMH, KEGG or MetaCyc, so a group may be only a fragment of its pathway.

reaction | equation | compartment | EC | gene rule | PMID
glycerol:NAD+ 2-oxidoreductase | NAD + Glycerol <-> Glycerone + NADH + H+ | cytosol | 1.1.1.6 | SCJ73901.1 | -
ATP:glycerol 3-phosphotransferase | ATP + Glycerol -> ADP + H+ + Glycerol-3-phosphate | cytosol | 2.7.1.30 | SCJ69743.1 | -
Glycerol:NAD+ oxidoreductase | NAD + Glycerol <-> NADH + H+ + D-Glyceraldehyde | cytosol | 1.1.1.-, 1.1.1.1, 1.1.1.21 | SCJ77595.1 | -
D-Glyceraldehyde:NAD+ oxidoreductase | H2O + NAD + D-Glyceraldehyde -> NADH + 2 H+ + Glycerate | cytosol | 1.2.1.3 | SCJ74953.1 | -

Subsystem: Glycerolipid metabolism